One subsystem of AGORA2 Ewingella americana ATCC 33852, a genome-scale metabolic model of Ewingella americana ATCC 33852, version 2.01: 64 reactions and 46 genes.

- 2,3-cyclic UMP(1-) + H2O => 3-UMP(2-) + H+ in the cytosol. 2,3-Cyclic UMP 3-nucleotidohydrolase (EC 3.1.4.16), encoded by GEAM_RS20000.
- 2,3-Cyclic CMP + H2O => 3-cmp + H+ in the cytosol. 2,3-Cyclic CMP 3-nucleotidohydrolase (EC 3.1.4.16), encoded by GEAM_RS20000.
- 2,3-Cyclic AMP + H2O => 3-AMP(2-) + H+ in the cytosol. 2,3-Cyclic AMP 3-nucleotidohydrolase (EC 3.1.4.16), encoded by GEAM_RS20000.
- 2,3-Cyclic GMP + H2O => 3-GMP + H+ in the cytosol. 2,3-Cyclic GMP 3-nucleotidohydrolase (EC 3.1.4.16), encoded by GEAM_RS20000.
- AMP + ATP <=> 2 ADP in the cytosol. Adenylate Kinase (EC 2.7.4.3), encoded by GEAM_RS13410.
- ATP => 3,5-cyclic AMP(1-) + Diphosphate in the cytosol. Adenylate Cyclase (EC 4.6.1.1), encoded by (GEAM_RS19115 or GEAM_RS14255 or GEAM_RS15965) or (GEAM_RS14255 or GEAM_RS19115 or GEAM_RS15965).
- ADPribose + H2O => AMP + 2 H+ + alpha-D-Ribose 5-phosphate in the cytosol. ADPribose Diphosphatase (EC 3.6.1.13), encoded by GEAM_RS20680 or GEAM_RS15920.
- AMP + H2O => Adenine + alpha-D-Ribose 5-phosphate in the cytosol. AMP nucleosidase (EC 3.2.2.4), encoded by GEAM_RS21100.
- Adenine + H2O + H+ => Hypoxanthine + Ammonium in the cytosol. adenine deaminase (EC 3.5.4.2), encoded by GEAM_RS13535.
- Adenosine + phosphate <=> Adenine + alpha-D-Ribose 1-phosphate in the cytosol. Purine-Nucleoside Phosphorylase (Adenosine) (EC 2.4.2.1), encoded by GEAM_RS00950 or GEAM_RS05785.
- phosphate + xanthosine <=> alpha-D-Ribose 1-phosphate + Xanthine in the cytosol. Purine-Nucleoside Phosphorylase (Xanthosine) (EC 2.4.2.-, 2.4.2.1), encoded by GEAM_RS05785 or GEAM_RS00950.
- P(1),P(4)-bis(5-adenosyl) tetraphosphate(4-) + H2O => 2 ADP + 2 H+ in the cytosol. Ap4A hydrolase (EC 3.6.1.41), encoded by GEAM_RS01175.
- H2O + adenosine 3,5-bismonophosphate(4-) => AMP + phosphate in the cytosol. 3, 5-Bisphosphate Nucleotidase (EC 3.1.3.7, 3.1.3.97), encoded by GEAM_RS20005.
- ATP + Cytidine => ADP + CMP + H+ in the cytosol. ATPcytidine 5-Phosphotransferase (EC 2.7.1.213, 2.7.1.48), encoded by GEAM_RS06845.
- Cytidine + GTP => CMP + GDP + H+ in the cytosol. cytidine kinase (GTP) (EC 2.7.1.213, 2.7.1.48), encoded by GEAM_RS06845.
- ATP + CMP <=> ADP + CDP in the cytosol. Cytidylate Kinase (CMP) (EC 2.7.4.14, 2.7.4.25), encoded by GEAM_RS05145.
- ATP + CDP <=> ADP + CTP in the cytosol. Nucleoside-Diphosphate Kinase (ATP:CDP) (EC 2.7.4.6), encoded by GEAM_RS03225.
- CTP + H2O + H+ => Ammonium + UTP in the cytosol. dCTP deaminase (EC 3.5.4.13), encoded by GEAM_RS06850.
- ATP + Ammonium + UTP => ADP + CTP + 2 H+ + phosphate in the cytosol. CTP Synthase (NH3) (EC 6.3.4.2), encoded by GEAM_RS02575 or GEAM_RS01775 or GEAM_RS00105.
- CTP + Reduced thioredoxin => dCTP + H2O + Oxidized thioredoxin in the cytosol. ribonucleoside-triphosphate reductase (CTP) (EC 1.17.4.2), encoded by GEAM_RS20365.
- dCTP + H2O + H+ => dUTP + Ammonium in the cytosol. dCTP deaminase (EC 3.5.4.13), encoded by GEAM_RS06850.
- ATP + dUDP <=> ADP + dUTP in the cytosol. Nucleoside-Diphosphate Kinase (ATP:dUDP) (EC 2.7.4.6), encoded by GEAM_RS03225.
- ATP + dCDP <=> ADP + dCTP in the cytosol. Nucleoside-Diphosphate Kinase (ATP:dCDP) (EC 2.7.4.6), encoded by GEAM_RS03225.
- Cytidine + UTP => CMP + H+ + UDP in the cytosol. UTPcytidine 5-phosphotransferase (EC 2.7.1.48), encoded by GEAM_RS06845.
- ATP + UDP <=> ADP + UTP in the cytosol. Nucleoside-Diphosphate Kinase (ATP:UDP) (EC 2.7.4.6), encoded by GEAM_RS03225.
- Reduced thioredoxin + UTP => dUTP + H2O + Oxidized thioredoxin in the cytosol. ribonucleoside-triphosphate reductase (UTP) (EC 1.17.4.2), encoded by GEAM_RS20365.
- CDP + Reduced thioredoxin => dCDP + H2O + Oxidized thioredoxin in the cytosol. Ribonucleoside-Diphosphate Reductase (CDP) (EC 1.17.4.1), encoded by GEAM_RS11860 or (GEAM_RS14305 and GEAM_RS14300 and GEAM_RS14310) or GEAM_RS11855.
- ATP + dCMP <=> ADP + dCDP in the cytosol. Cytidylate Kinase (dCMP) (EC 2.7.4.13, 2.7.4.14, 2.7.4.25), encoded by GEAM_RS05145.
- 2-deoxyadenosine + H2O + H+ => Deoxyinosine + Ammonium in the cytosol. Deoxyadenosine Deaminase (EC 3.5.4.4), encoded by GEAM_RS08010.
- ATP + dGMP <=> ADP + dGDP in the cytosol. Deoxyguanylate Kinase (dGMP:ATP) (EC 2.7.4.12, 2.7.4.13, 2.7.4.8), encoded by GEAM_RS20310 or GEAM_RS18515.
- ATP + dGDP <=> ADP + dGTP in the cytosol. Nucleoside-Diphosphate Kinase (ATP:dGDP) (EC 2.7.4.6), encoded by GEAM_RS03225.
- dGTP + H2O => Deoxyguanosine + triphosphate(5-) in the cytosol. Nucleoside triphosphate tripolyhydrolase (EC 3.1.5.1), encoded by GEAM_RS01715.
- AMP + triphosphate(5-) <=> ADP + Diphosphate in the cytosol. adenylate kinase (Inorganic triphosphate) (EC 2.7.4.3), encoded by GEAM_RS13410.
- ATP + Deoxyuridine => ADP + dUMP + H+ in the cytosol. Deoxyuridine Kinase (ATP:Deoxyuridine) (EC 2.7.1.145, 2.7.1.21), encoded by GEAM_RS09900.
- dUMP + 5,10-Methylenetetrahydrofolate => 7,8-Dihydrofolate + dTMP in the cytosol. Thymidylate Synthase (EC 2.1.1.45), encoded by GEAM_RS14740.
- ATP + dTMP => ADP + dTDP in the cytosol. DTMP Kinase (EC 2.7.4.12, 2.7.4.13, 2.7.4.9), encoded by GEAM_RS11000.
- ATP + dTDP <=> ADP + dTTP in the cytosol. Nucleoside-Diphosphate Kinase (ATP:dTDP) (EC 2.7.4.6), encoded by GEAM_RS03225.
- Deoxyuridine + phosphate <=> 2-Deoxy-D-ribose 1-phosphate + uracil in the cytosol. Deoxyuridine Phosphorylase (EC 2.4.2.1, 2.4.2.2, 2.4.2.3, 2.4.2.4), encoded by GEAM_RS00950 or GEAM_RS05785.
- Guanosine + H2O => Guanine + D-ribose in the cytosol. Guanosine ribohydrolase (EC 3.2.2.1), encoded by GEAM_RS12695 or GEAM_RS02735.
- ATP + Guanosine => ADP + GMP + H+ in the cytosol. guanosine kinase (EC 2.7.1.73), encoded by GEAM_RS13400.
- ATP + GMP <=> ADP + GDP in the cytosol. Guanylate Kinase (GMP:ATP) (EC 2.7.4.8), encoded by GEAM_RS18515 or GEAM_RS20310.
- dATP + GMP <=> dADP + GDP in the cytosol. guanylate kinase (GMPdATP) (EC 2.7.4.8), encoded by GEAM_RS20310 or GEAM_RS18515.
- ATP + dADP <=> ADP + dATP in the cytosol. Nucleoside-Diphosphate Kinase (ATP:dADP) (EC 2.7.4.6), encoded by GEAM_RS03225.
- ATP + dAMP(2-) <=> ADP + dADP in the cytosol. ATP:AMP Phosphotransferase Ec:2.7.4.11, encoded by GEAM_RS13410.
- GMP + 2 H+ + NADPH => IMP + NADP+ + Ammonium in the cytosol. GMP Reductase (EC 1.7.1.7), encoded by GEAM_RS01420.
- L-aspartate + GTP + IMP => N6-(1,2-Dicarboxyethyl)-AMP + GDP + 2 H+ + phosphate in the cytosol. Adenylosuccinate Synthase (EC 6.3.4.4), encoded by GEAM_RS19935.
- H2O + IMP + NAD+ => H+ + NADH + Xanthosine 5-phosphate in the cytosol. IMP Dehydrogenase (EC 1.1.1.205), encoded by GEAM_RS03310.
- ATP + L-glutamine + H2O + Xanthosine 5-phosphate => AMP + L-glutamate + GMP + 2 H+ + Diphosphate in the cytosol. GMP Synthase (EC 6.3.5.2), encoded by GEAM_RS20430 or GEAM_RS03315.
- Guanosine 3-diphosphate 5-triphosphate + H2O => H+ + phosphate + Guanosine 3,5-bis(diphosphate) in the cytosol. guanosine-5-triphosphate,3-diphosphate diphosphatase (EC 3.6.1.40), encoded by GEAM_RS19000.
- H2O + Guanosine 3,5-bis(diphosphate) => GDP + Diphosphate in the cytosol. guanosine-3,5-bis(diphosphate) 3-diphosphatase (EC 3.1.7.2), encoded by GEAM_RS18505.
- H2O + Inosine => Hypoxanthine + D-ribose in the cytosol. Inosine hydrolase (EC 3.2.2.8), encoded by GEAM_RS02735 or GEAM_RS12695.
- ATP + GDP <=> ADP + GTP in the cytosol. Nucleoside-Diphosphate Kinase (ATP:GDP) (EC 2.7.4.6), encoded by GEAM_RS03225.
- ADP + Reduced thioredoxin => dADP + H2O + Oxidized thioredoxin in the cytosol. Ribonucleoside-Diphosphate Reductase (ADP) (EC 1.17.4.1), encoded by GEAM_RS11860 or (GEAM_RS14305 and GEAM_RS14310 and GEAM_RS14300) or GEAM_RS11855.
- GDP + Reduced thioredoxin => dGDP + H2O + Oxidized thioredoxin in the cytosol. Ribonucleoside-Diphosphate Reductase (GDP) (EC 1.17.4.1), encoded by GEAM_RS11860 or (GEAM_RS14305 and GEAM_RS14310 and GEAM_RS14300) or GEAM_RS11855.
- Reduced thioredoxin + UDP => dUDP + H2O + Oxidized thioredoxin in the cytosol. Ribonucleoside-Diphosphate Reductase (UDP) (EC 1.17.4.1), encoded by GEAM_RS11860 or (GEAM_RS14305 and GEAM_RS14300 and GEAM_RS14310) or GEAM_RS11855.
- ATP + Reduced thioredoxin => dATP + H2O + Oxidized thioredoxin in the cytosol. ribonucleoside-triphosphate reductase (ATP) (EC 1.17.4.2), encoded by GEAM_RS20365.
- GTP + Reduced thioredoxin => dGTP + H2O + Oxidized thioredoxin in the cytosol. ribonucleoside-triphosphate reductase (GTP) (EC 1.17.4.2), encoded by GEAM_RS20365.
- ATP + H+ + sulfate => 5-adenylyl sulfate(2-) + Diphosphate in the cytosol. Sulfate Adenylyltransferase (EC 2.7.7.4), encoded by GEAM_RS01825 or GEAM_RS01830.
- 5-adenylyl sulfate(2-) + ATP => ADP + H+ + Phosphoadenosine phosphosulfate in the cytosol. Adenylyl-Sulfate Kinase (EC 2.7.1.25), encoded by GEAM_RS01835.
- ATP + Thymidine => ADP + dTMP + H+ in the cytosol. Thymidine Kinase (ATP:Thymidine) (EC 2.7.1.145, 2.7.1.21), encoded by GEAM_RS09900.
- ATP + UMP => ADP + UDP in the cytosol. uridylate kinase (UMP) (EC 2.7.4.22), no gene assigned.
- H2O + xanthosine => D-ribose + Xanthine in the cytosol. Xanthosine hydrolase (EC 3.2.2.8), encoded by GEAM_RS12695 or GEAM_RS02735.
- Cytidine + ITP(3-) => CMP + H+ + IDP(3-) in the cytosol. ITPcytidine 5-phosphotransferase (EC 2.7.4.14), encoded by GEAM_RS05145.
- ATP + IDP(3-) <=> ADP + ITP(3-) in the cytosol. Nucleoside-Diphosphate Kinase (ATP:IDP) (EC 2.7.4.6), encoded by GEAM_RS03225.

Subsystem: Nucleotide interconversion